Cysteine and methionine metabolism in an organism or community that the file does not name
Subsystem of Aliivibrio_sp_A2_bc49_testmultiplegenomes (TheMEMOLab/SalmonMicrobialGenomeAtlas_SMGA), a genome-scale metabolic model of an organism or community that the file does not name. It holds 16 reactions and 15 genes.
The model file names no subsystems; reactions are grouped by the subsystem or pathway that their identifiers have in BiGG, VMH, KEGG or MetaCyc, so a group may be only a fragment of its pathway.

1. S Adenosyl L homocysteine hydrolase, EC 3.3.1.1
   H2O + S-Adenosyl-L-homocysteine -> Adenosine + L-Homocysteine  (cytosol)
   Genes: unknown gene

2. 5 Methyltetrahydrofolate L homocysteine S methyltransferase, EC 2.1.1.13
   L-Homocysteine + 5-Methyltetrahydrofolate <-> L-Methionine + 5,6,7,8-Tetrahydrofolate  (cytosol)
   Genes: Aliivibrio_sp._A2_bc49__testmultiplegenomes.RAST.CDS.2082 or Aliivibrio_sp._A2_bc49__testmultiplegenomes.RAST.CDS.2083

3. ATP L methionine S adenosyltransferase, EC 2.5.1.6
   ATP + H2O + L-Methionine -> H+ + Phosphate + Diphosphate + S-Adenosyl-L-methionine  (cytosol)
   Genes: Aliivibrio_sp._A2_bc49__testmultiplegenomes.RAST.CDS.1979

4. 5 Methyltetrahydropteroyltri L glutamate L homocysteine S methyltransferase, EC 2.1.1.14
   L-Homocysteine + 5mthglu <-> L-Methionine + thglu  (cytosol)
   Genes: Aliivibrio_sp._A2_bc49__testmultiplegenomes.RAST.CDS.544

5. L methionine oxidized thioredoxin S oxidoreductase, EC 1.8.4.13, 1.8.4.14
   H2O + L-Methionine + Oxidized thioredoxin <-> Reduced thioredoxin + L-Methionine Sulfoxide  (cytosol)
   Genes: (Aliivibrio_sp._A2_bc49__testmultiplegenomes.RAST.CDS.4134 or Aliivibrio_sp._A2_bc49__testmultiplegenomes.RAST.CDS.2087 or Aliivibrio_sp._A2_bc49__testmultiplegenomes.RAST.CDS.1353) or Aliivibrio_sp._A2_bc49__testmultiplegenomes.RAST.CDS.1064

6. S Adenosyl L homocysteine homocysteinylribohydrolase, EC 3.2.2.9
   H2O + S-Adenosyl-L-homocysteine <-> Adenine + S-Ribosyl-L-homocysteine  (cytosol)
   Genes: Aliivibrio_sp._A2_bc49__testmultiplegenomes.RAST.CDS.151

7. Methylthioadenosine methylthioribohydrolase, EC 3.2.2.16, 3.2.2.9
   H2O + 5-Methylthioadenosine <-> Adenine + 5-Methylthio-D-ribose  (cytosol)
   Genes: Aliivibrio_sp._A2_bc49__testmultiplegenomes.RAST.CDS.151 and Aliivibrio_sp._A2_bc49__testmultiplegenomes.RAST.CDS.151

8. acetyl CoA L serine O acetyltransferase, EC 2.3.1.30
   Acetyl-CoA + L-Serine -> CoA + O-Acetyl-L-serine  (cytosol)
   Genes: Aliivibrio_sp._A2_bc49__testmultiplegenomes.RAST.CDS.2649

9. O3 acetyl L serine hydrogen sulfide 2 amino 2 carboxyethyltransferase, EC 2.5.1.47, 2.5.1.65
   O-Acetyl-L-serine + Hydrogen sulfide -> Acetate + L-Cysteine  (cytosol)
   Genes: Aliivibrio_sp._A2_bc49__testmultiplegenomes.RAST.CDS.357

10. O Acetyl L homoserine succinate lyase adding cysteine, EC 2.5.1.48
   L-Cysteine + O Acetyl L homoserine <-> H+ + Acetate + L-Cystathionine  (cytosol)
   Genes: Aliivibrio_sp._A2_bc49__testmultiplegenomes.RAST.CDS.9

11. RXN 721d
   L-Cysteine + O Acetyl L homoserine <-> H+ + Acetate + L-Cystathionine  (cytosol)
   Genes: Aliivibrio_sp._A2_bc49__testmultiplegenomes.RAST.CDS.9

12. O Succinyl L homoserine succinate lyase adding cysteine, EC 2.5.1.48, 4.2.99.9
   L-Cysteine + O-Succinyl-L-homoserine <-> H+ + Succinate + L-Cystathionine  (cytosol)
   Genes: Aliivibrio_sp._A2_bc49__testmultiplegenomes.RAST.CDS.9

13. L Cysteine 2 oxoglutarate aminotransferase, EC 2.6.1.1, 2.6.1.3
   2-Oxoglutarate + L-Cysteine <-> L-Glutamate + Mercaptopyruvate  (cytosol)
   Genes: Aliivibrio_sp._A2_bc49__testmultiplegenomes.RAST.CDS.801 or Aliivibrio_sp._A2_bc49__testmultiplegenomes.RAST.CDS.3074

14. Succinyl CoA L homoserine O succinyltransferase, EC 2.3.1.46
   Succinyl-CoA + L-Homoserine -> CoA + O-Succinyl-L-homoserine  (cytosol)
   Genes: Aliivibrio_sp._A2_bc49__testmultiplegenomes.RAST.CDS.217

15. O Succinyl L homoserine succinate lyase deaminating 2 oxobutanoate forming, EC 2.5.1.48, 4.3.1.-
   H2O + O-Succinyl-L-homoserine -> H+ + Ammonium + Succinate + 2-Oxobutanoate  (cytosol)
   Genes: Aliivibrio_sp._A2_bc49__testmultiplegenomes.RAST.CDS.9

16. O4 succinyl L homoserine hydrogen sulfide S 3 amino 3 carboxypropyltransferase, EC 2.5.1.-, 2.5.1.48
   Hydrogen sulfide + O-Succinyl-L-homoserine -> L-Homocysteine + Succinate  (cytosol)
   Genes: Aliivibrio_sp._A2_bc49__testmultiplegenomes.RAST.CDS.9

Genes: Aliivibrio_sp._A2_bc49__testmultiplegenomes.RAST.CDS.1979, Aliivibrio_sp._A2_bc49__testmultiplegenomes.RAST.CDS.151, Aliivibrio_sp._A2_bc49__testmultiplegenomes.RAST.CDS.2649, Aliivibrio_sp._A2_bc49__testmultiplegenomes.RAST.CDS.801, Aliivibrio_sp._A2_bc49__testmultiplegenomes.RAST.CDS.3074, Aliivibrio_sp._A2_bc49__testmultiplegenomes.RAST.CDS.357, Aliivibrio_sp._A2_bc49__testmultiplegenomes.RAST.CDS.2082, Aliivibrio_sp._A2_bc49__testmultiplegenomes.RAST.CDS.2083, Aliivibrio_sp._A2_bc49__testmultiplegenomes.RAST.CDS.9, Aliivibrio_sp._A2_bc49__testmultiplegenomes.RAST.CDS.217, Aliivibrio_sp._A2_bc49__testmultiplegenomes.RAST.CDS.544, Aliivibrio_sp._A2_bc49__testmultiplegenomes.RAST.CDS.4134, Aliivibrio_sp._A2_bc49__testmultiplegenomes.RAST.CDS.2087, Aliivibrio_sp._A2_bc49__testmultiplegenomes.RAST.CDS.1353, Aliivibrio_sp._A2_bc49__testmultiplegenomes.RAST.CDS.1064